MAG1 (Sahak212/metabolic_models): ethanol degradation IV
Organism: an organism or community that the file does not name
26 reactions and 3 genes.

reaction | equation | compartment | EC | gene rule | PMID
2,5-dioxopentanoate:NADP+ 5-oxidoreductase | H2O + NADP + 2,5-Dioxopentanoate <-> 2 H+ + 2-Oxoglutarate + NADPH | cytosol | 1.2.1.3, 1.1.1.70 | gnl_Prokka_MAG1_2_1930225_1931640 | -
Acetaldehyde:NAD+ oxidoreductase | H2O + NAD + Acetaldehyde -> 2 H+ + NADH + Acetate | cytosol | 1.2.1.3, 1.1.1.70 | gnl_Prokka_MAG1_2_1930225_1931640 | -
Acetate:CoA ligase (AMP-forming) | ATP + CoA + Acetate -> H+ + AMP + PPi + Acetyl-CoA | cytosol | 6.2.1.1 | gnl_Prokka_MAG1_2_134126_135658 or gnl_Prokka_MAG1_2_452931_451399 | -
ATP:acetate adenylyltransferase | ATP + Acetate -> PPi + Acetyl adenylate | cytosol | 6.2.1.1 | gnl_Prokka_MAG1_2_134126_135658 or gnl_Prokka_MAG1_2_452931_451399 | -
acetyl adenylate:CoA acetyltransferase | CoA + Acetyl adenylate -> H+ + AMP + Acetyl-CoA | cytosol | 6.2.1.1 | gnl_Prokka_MAG1_2_134126_135658 or gnl_Prokka_MAG1_2_452931_451399 | -
3-aminopropanal:NAD+ oxidoreductase | 2 H+ + NADH + beta-Alanine <-> H2O + NAD + 3-Aminopropanal | cytosol | 1.2.1.3, 1.1.1.70 | gnl_Prokka_MAG1_2_1930225_1931640 | -
D-Glyceraldehyde:NAD+ oxidoreductase | H2O + NAD + D-Glyceraldehyde -> 2 H+ + NADH + Glycerate | cytosol | 1.2.1.3, 1.1.1.70 | gnl_Prokka_MAG1_2_1930225_1931640 | -
4-Aminobutyraldehyde:NAD+ oxidoreductase | H2O + NADP + 4-Aminobutanal -> 2 H+ + NADPH + GABA | cytosol | 1.2.1.3, 1.1.1.70 | gnl_Prokka_MAG1_2_1930225_1931640 | -
4-aminobutanal:NAD+ 1-oxidoreductase | H2O + NAD + 4-Aminobutanal -> 2 H+ + NADH + GABA | cytosol | 1.2.1.3, 1.1.1.70 | gnl_Prokka_MAG1_2_1930225_1931640 | -
Indole-3-acetaldehyde:NAD+ oxidoreductase | H2O + NAD + Indoleacetaldehyde <-> 2 H+ + NADH + Indoleacetate | cytosol | 1.2.1.3, 1.1.1.70 | gnl_Prokka_MAG1_2_1930225_1931640 | -
2-Propyn-1-al:NAD+ oxidoreductase | H2O + NAD + 2-Propyn-1-al <-> 2 H+ + NADH + Propynoate | cytosol | 1.2.1.3, 1.1.1.70 | gnl_Prokka_MAG1_2_1930225_1931640 | -
D-Glucuronolactone:NAD+ oxidoreductase | 2 H2O + NAD + Glucurone -> 3 H+ + NADH + D-Glucarate | cytosol | 1.2.1.3, 1.1.1.70 | gnl_Prokka_MAG1_2_1930225_1931640 | -
4-Trimethylammoniobutanal:NAD+ 1-oxidoreductase | H2O + NAD + 4-Trimethylammoniobutanal <-> 2 H+ + NADH + gamma-butyrobetaine | cytosol | 1.2.1.3, 1.1.1.70 | gnl_Prokka_MAG1_2_1930225_1931640 | -
3,4-Dihydroxyphenylacetaldehyde:NAD+ oxidoreductase | H2O + NAD + Protocatechuatealdehyde <-> 2 H+ + NADH + Homoprotocatechuate | cytosol | 1.2.1.3, 1.1.1.70 | gnl_Prokka_MAG1_2_1930225_1931640 | -
(S)-Methylmalonate semialdehyde:NAD+ oxidoreductase | H2O + NAD + 3-Oxo-2-methylpropanoate <-> 2 H+ + NADH + Methylmalonate | cytosol | 1.2.1.3, 1.1.1.70 | gnl_Prokka_MAG1_2_1930225_1931640 | -
Imidazole acetaldehyde:NAD+ oxidoreductase | H2O + NAD + Imidazole acetaldehyde <-> 2 H+ + NADH + 4-Imidazoleacetate | cytosol | 1.2.1.3, 1.1.1.70 | gnl_Prokka_MAG1_2_1930225_1931640 | -
3alpha,7alpha-Dihydroxy-5beta-cholestan-26-al:NAD+ oxidoreductase | H2O + NAD + 3alpha,7alpha-Dihydroxy-5beta-cholestan-26-al <-> 2 H+ + NADH + 3alpha,7alpha-Dihydroxy-5beta-cholestanate | cytosol | 1.2.1.3, 1.1.1.70 | gnl_Prokka_MAG1_2_1930225_1931640 | -
3,4-Dihydroxymandelaldehyde:NAD+ oxidoreductase | H2O + NAD + 3,4-Dihydroxymandelaldehyde <-> 2 H+ + NADH + Dihydroxymandelic acid | cytosol | 1.2.1.3, 1.1.1.70 | gnl_Prokka_MAG1_2_1930225_1931640 | -
3-Methoxy-4-hydroxyphenylglycolaldehyde:NAD+ oxidoreductase | H2O + NAD + 3-Methoxy-4-hydroxyphenylglycolaldehyde <-> 2 H+ + NADH + Vanillylmandelic acid | cytosol | 1.2.1.3, 1.1.1.70 | gnl_Prokka_MAG1_2_1930225_1931640 | -
5-Hydroxyindoleacetaldehyde:NAD+ oxidoreductase | H2O + NAD + 5-Hydroxyindoleacetaldehyde <-> 2 H+ + NADH + 5-Hydroxyindoleacetate | cytosol | 1.2.1.3, 1.1.1.70 | gnl_Prokka_MAG1_2_1930225_1931640 | -
N4-Acetylaminobutanal:NAD+ oxidoreductase | H2O + NAD + N4-Acetylaminobutanal <-> 2 H+ + NADH + 4-Acetamidobutanoate | cytosol | 1.2.1.3, 1.1.1.70 | gnl_Prokka_MAG1_2_1930225_1931640 | -
Chloroacetaldehyde:NAD+ oxidoreductase | H2O + NAD + 2-Chloroethanal <-> 2 H+ + NADH + Chloroacetic acid | cytosol | 1.2.1.3, 1.1.1.70 | gnl_Prokka_MAG1_2_1930225_1931640 | -
Aldehyde:NAD+ oxidoreductase | H2O + NAD + Perillaldehyde <-> 2 H+ + NADH + Perillic acid | cytosol | 1.2.1.3, 1.1.1.70 | gnl_Prokka_MAG1_2_1930225_1931640 | -
1-octanal dehydrogenase (NAD+) | H2O + NAD + octanal <-> 2 H+ + NADH + octanoate | cytosol | 1.2.1.3, 1.1.1.70 | gnl_Prokka_MAG1_2_1930225_1931640 | -
fatty aldehyde dehydrogenase | H2O + NAD + 1-Octanal <-> 2 H+ + NADH + octanoate | cytosol | 1.2.1.3, 1.1.1.70 | gnl_Prokka_MAG1_2_1930225_1931640 | -
3-Butyn-1-al:NAD+ oxidoreductase | H2O + NAD + 3-Butyn-1-al <-> 2 H+ + NADH + 3-Butynoate | cytosol | 1.2.1.3, 1.1.1.70 | gnl_Prokka_MAG1_2_1930225_1931640 | -

Genes: gnl_Prokka_MAG1_2_134126_135658, gnl_Prokka_MAG1_2_452931_451399, gnl_Prokka_MAG1_2_1930225_1931640